AGORA2 Escherichia coli SWW33: CoA synthesis
Organism: Escherichia coli SWW33
12 reactions and 10 genes.

1. 3-methyl-2-oxobutanoate hydroxymethyltransferase, EC 2.1.2.11
   3-methyl-2-oxobutanoate + H2O + 5,10-Methylenetetrahydrofolate => 2-Dehydropantoate + 5,6,7,8-Tetrahydrofolate  (cytosol)
   Genes: 1235805.3.4054.peg

2. 2-dehydropantoate 2-reductase, EC 1.1.1.169
   2-Dehydropantoate + H+ + NADPH => NADP+ + (R)-Pantoate  (cytosol)
   Genes: 1235805.3.228.peg

3. pantothenate synthase, EC 6.3.2.1
   beta-alanine + ATP + (R)-Pantoate => AMP + H+ + (R)-Pantothenate + Diphosphate  (cytosol)
   Genes: 1235805.3.4055.peg

4. Pantothenate Kinase, EC 2.7.1.33
   ATP + (R)-Pantothenate => D-4-Phosphopantothenate + ADP + H+  (cytosol)
   Genes: 1235805.3.3982_7.peg

5. Phosphopantothenate-Cysteine Ligase, EC 6.3.2.-, 6.3.2.5
   D-4-Phosphopantothenate + ATP + L-cysteine => N-((R)-4-Phosphopantothenoyl)-L-cysteine + AMP + H+ + Diphosphate  (cytosol)
   Genes: C827_RS06705

6. Phosphopantothenoylcysteine Decarboxylase, EC 4.1.1.36
   N-((R)-4-Phosphopantothenoyl)-L-cysteine + H+ => CO2 + Pantetheine 4-phosphate  (cytosol)
   Genes: 1235805.3.3246.peg

7. Phosphopantetheine Adenylyltransferase (Ec 2.7.7.3)
   ATP + H+ + Pantetheine 4-phosphate => Dephospho-CoA + Diphosphate  (cytosol)
   Genes: 1235805.3.3251_15.peg

8. Dephospho Coenzyme A Kinase, EC 2.7.1.24
   ATP + Dephospho-CoA => ADP + CoA + H+  (cytosol)
   Genes: 1235805.3.4085_12.peg

9. ATP:Pantothenate 4-Phosphotransferase, EC 2.7.1.33
   ATP + pantetheine <=> ADP + H+ + Pantetheine 4-phosphate  (cytosol)
   Genes: 1235805.3.3982_7.peg

10. (R)-4-Phosphopantothenate:L-Cysteine Ligase Ec:6.3.2.5
   D-4-Phosphopantothenate + CTP + L-cysteine => N-((R)-4-Phosphopantothenoyl)-L-cysteine + CMP + H+ + Diphosphate  (cytosol)
   Genes: 1235805.3.3246.peg

11. acyl-carrier protein synthase, EC 2.7.8.7
   apoprotein + CoA => acyl carrier protein + H+ + adenosine 3,5-bismonophosphate(4-)  (cytosol)
   Genes: C827_RS11290

12. [acyl-carrier-protein] phosphodiesterase, EC 3.1.4.14
   acyl carrier protein + H2O => apoprotein + H+ + Pantetheine 4-phosphate  (cytosol)
   Genes: C827_RS21275

Genes: C827_RS11290, C827_RS21275, 1235805.3.4085_12.peg, 1235805.3.228.peg, 1235805.3.4054.peg, 1235805.3.4055.peg, 1235805.3.3982_7.peg, 1235805.3.3246.peg, C827_RS06705, 1235805.3.3251_15.peg